1262741.0 (lanl/friendlyNets): Histidine metabolism
Organism: Bacteroides sp. CAG:530
10 reactions and 8 genes.
The model file names no subsystems; reactions are grouped by the subsystem or pathway that their identifiers have in BiGG, VMH, KEGG or MetaCyc, so a group may be only a fragment of its pathway.

- 2-Oxoglutarate + L-histidinol-phosphate <-> imidazole acetol-phosphate + L-Glutamate in the cytosol. 5-Amino-2-oxopentanoate:2-oxoglutarate aminotransferase (EC 2.6.1.9), encoded by CDA74714.1.
- ATP + PRPP -> Phosphoribosyl-ATP + PPi + H+ in the cytosol. 1-(5-phospho-D-ribosyl)-ATP:diphosphate phospho-alpha-D-ribosyl-transferase (EC 2.4.2.17), encoded by CDA74716.1.
- H2O + Phosphoribosyl-ATP -> PPi + 2 H+ + Phosphoribosyl-AMP in the cytosol. Phosphoribosyl-ATP pyrophosphohydrolase (EC 3.6.1.31), encoded by CDA77525.1.
- Phosphoribosyl-AMP + H2O <-> phosphoribosylformiminoaicar-phosphate in the cytosol. 1-(5-phospho-D-ribosyl)-AMP 1,6-hydrolase (EC 3.5.4.19), encoded by CDA77525.1.
- H+ + phosphoribosylformiminoaicar-phosphate <-> phosphoribulosylformimino-AICAR-phosphate in the cytosol. N-(5'-Phospho-D-ribosylformimino)-5-amino-1- (5''-phospho-D-ribosyl)-4-imidazolecarboxamide ketol-isomerase (EC 5.3.1.16), encoded by CDA77523.1.
- L-Glutamine + phosphoribulosylformimino-AICAR-phosphate -> D-erythro-imidazol-glycerol-phosphate + L-Glutamate + 2 H+ + AICAR in the cytosol. Imidazole-glycerol-3-phosphate synthase (EC 2.4.2.-, 4.1.3.-, 4.3.2.10), encoded by CDA77524.1 or CDA77522.1.
- D-erythro-imidazol-glycerol-phosphate -> H2O + imidazole acetol-phosphate in the cytosol. D-erythro-1-(Imidazol-4-yl)glycerol 3-phosphate hydro-lyase (EC 4.2.1.19), encoded by CDA74713.1.
- H2O + L-histidinol-phosphate -> L-Histidinol + Phosphate in the cytosol. L-Histidinol-phosphate phosphohydrolase (EC 3.1.3.15), encoded by CDA74713.1.
- NAD + L-Histidinol <-> L-Histidinal + NADH + H+ in the cytosol. L-Histidinol:NAD+ oxidoreductase (EC 1.1.1.23), encoded by CDA74715.1.
- H2O + NAD + L-Histidinal -> L-Histidine + NADH + 2 H+ in the cytosol. L-Histidinal:NAD+ oxidoreductase (EC 1.1.1.23), encoded by CDA74715.1.

Genes: CDA74714.1, CDA74716.1, CDA74713.1, CDA74715.1, CDA77525.1, CDA77523.1, CDA77524.1, CDA77522.1